Enterococcus faecalis ATCC 29212 (maitevs/proyecto_redes): Oxidative Phosphorylation
Organism: Enterococcus faecalis ATCC 29212
13 reactions and 13 genes.
The model file names no subsystems; reactions are grouped by the subsystem or pathway that their identifiers have in BiGG, VMH, KEGG or MetaCyc, so a group may be only a fragment of its pathway.

reaction | equation | compartment | EC | gene rule | PMID
NADH5: NADH dehydrogenase (ubiquinone-8 ) | H+ + NADH + Ubiquinone-8 → NAD+ + Ubiquinol-8 | cytosol | - | WP_016617932.1 or WP_002360017.1 or BQ6123_RS07275 or WP_002354747.1 or BQ6123_RS04470 | -
CYTBD: Cytochrome oxidase bd (ubiquinol-8: 2 protons) | 2 H+ [cytosol] + 0.5 O2 [cytosol] + Ubiquinol-8 [cytosol] → 2 H+ [extracellular] + H2O [cytosol] + Ubiquinone-8 [cytosol] | several | - | 1201292.3.2726_19.peg or 1201292.3.2727.peg | -
GLCDe: Glucose dehydrogenase (ubiquinone-8 as acceptor) | D-glucose [extracellular] + H2O [extracellular] + Ubiquinone-8 [cytosol] → D-gluconate [extracellular] + H+ [extracellular] + Ubiquinol-8 [cytosol] | several | - | - | -
FRD7: Fumarate reductase | Fumarate + Ubiquinol-8 → Ubiquinone-8 + Succinate | cytosol | - | - | -
HYD1: Hydrogenase (ubiquinone-8: 2 protons) | 2 H+ [cytosol] + Hydrogen [cytosol] + Ubiquinone-8 [cytosol] → 2 H+ [extracellular] + Ubiquinol-8 [cytosol] | several | - | BQ6123_RS04500 and unknown genes | -
L_LACD2: L-Lactate dehydrogenase (ubiquinone) | L-lactate + Ubiquinone-8 → Pyruvate + Ubiquinol-8 | cytosol | 1.1.2.3 | BQ6123_RS06870 or WP_002356251.1 or BQ6123_RS10195 or WP_002358635.1 | -
NADH10: NADH dehydrogenase (menaquinone-8 & 0 protons) | H+ + Menaquinone 8 + NADH → Menaquinol 8 + NAD+ | cytosol | - | BQ6123_RS07275 or WP_016617932.1 or WP_002360017.1 or BQ6123_RS04470 or WP_002354747.1 | -
TMAOR1: Trimethylamine N-oxide reductase (menaquinol 8) | H+ + Menaquinol 8 + Trimethylamine-N-oxide → H2O + Menaquinone 8 + Trimethylamine | cytosol | - | - | -
L_LACD3: L-Lactate dehydrogenase (menaquinone) | L-lactate + Menaquinone 8 → Menaquinol 8 + Pyruvate | cytosol | 1.1.2.3 | WP_002356251.1 or BQ6123_RS10195 or BQ6123_RS06870 or WP_002358635.1 | -
NADH7: NADH dehydrogenase (menaquinone-8 & 2 protons) | 3 H+ [cytosol] + Menaquinone 8 [cytosol] + NADH [cytosol] → 2 H+ [extracellular] + Menaquinol 8 [cytosol] + NAD+ [cytosol] | several | 1.6.5.3 | WP_002357559.1 | -
NADH9: NADH dehydrogenase (demethylmenaquinone-8 & 0 protons) | 2-Demethylmenaquinone 8 + H+ + NADH → 2-Demethylmenaquinol 8 + NAD+ | cytosol | - | BQ6123_RS04470 or WP_002354747.1 or WP_002360017.1 or WP_016617932.1 or BQ6123_RS07275 | -
TMAOR2: Trimethylamine N-oxide reductase (demethylmenaquinol 8) | 2-Demethylmenaquinol 8 + H+ + Trimethylamine-N-oxide → 2-Demethylmenaquinone 8 + H2O + Trimethylamine | cytosol | - | - | -
NADH8: NADH dehydrogenase (demethylmenaquinone-8 & 2.8 protons) | 2-Demethylmenaquinone 8 [cytosol] + 3.8 H+ [cytosol] + NADH [cytosol] → 2-Demethylmenaquinol 8 [cytosol] + 2.8 H+ [extracellular] + NAD+ [cytosol] | several | 1.6.5.3 | WP_002357559.1 | -

Genes: BQ6123_RS07275, WP_016617932.1, WP_002360017.1, BQ6123_RS04470, WP_002354747.1, 1201292.3.2726_19.peg, 1201292.3.2727.peg, BQ6123_RS04500, BQ6123_RS06870, WP_002356251.1, BQ6123_RS10195, WP_002358635.1, WP_002357559.1